One subsystem of AGORA2 Lactobacillus rhamnosus Lc 705, a genome-scale metabolic model of Lactobacillus rhamnosus Lc 705, version 2.01: 10 reactions and 15 genes.
Reactions are grouped by the subsystem they have in other AGORA2 strains.

1. Lysine biosynthesis AAA pathway 2/AcetylCoA to Lysine
   N2-Acetyl-L-aminoadipyl-delta-phosphate + NADPH -> N2-Acetyl-L-aminoadipate semialdehyde + NADP+ + phosphate  (cytoplasm)
   Genes: LC705_RS00530 or EL173_RS00595
   MetaNetX MNXR22677

2. N2-(D-1-carboxylethyl)-L-lysine:NADP+ oxidoreductase (L-lysine-forming)
   H2O + Lysopine + NADP+ <-> H+ + L-lysine + NADPH + Pyruvate  (cytoplasm)
   Genes: proC or LC705_RS08830

3. lysine decarboxylase, EC 4.1.1.18
   H+ + L-lysine -> 1,5-Diaminopentane + CO2  (cytoplasm)
   Genes: EL173_RS05935
   MetaNetX MNXR3346

4. 4-hydroxy-tetrahydrodipicolinate synthase
   L-Aspartate 4-semialdehyde + Pyruvate <-> 4-hydroxy-tetrahydrodipicolinate + H2O + H+  (cytoplasm)
   Genes: 568704.3.2665.peg or 568704.3.441.peg or 568704.3.90.peg

5. 4-hydroxy-tetrahydrodipicolinate reductase
   4-hydroxy-tetrahydrodipicolinate + H+ + NADH <-> H2O + NAD+ + 2,3,4,5-Tetrahydrodipicolinate  (cytoplasm)
   Genes: 568704.3.89.peg

6. L,L-diaminopimelate aminotransferase (irreversible)
   L-glutamate + H2O + H+ + 2,3,4,5-Tetrahydrodipicolinate -> LL-2,6-Diaminoheptanedioate + 2-Oxoglutarate  (cytoplasm)
   Genes: 568704.3.93.peg

7. diaminopimelate epimerase, EC 5.1.1.7
   LL-2,6-Diaminoheptanedioate <-> meso-2,6-Diaminoheptanedioate  (cytoplasm)
   Genes: dapF or LC705_RS00525
   MetaNetX MNXR1432

8. diaminopimelate decarboxylase, EC 4.1.1.20
   meso-2,6-Diaminoheptanedioate + H+ -> CO2 + L-lysine  (cytoplasm)
   Genes: 568704.3.1734_21.peg
   MetaNetX MNXR1430

9. Acetyl-L,L-diaminopimelate aminotransferase, EC 2.6.1.-
   2-Oxoglutarate + N6-Acetyl-LL-2,6-diaminoheptanedioate <-> N Acetyl L 2 amino 6 oxopimelate + L-glutamate  (cytoplasm)
   Genes: 568704.3.92.peg
   MetaNetX MNXR36038

10. N-acetyl-L,L-diaminopimelate deacetylase irreversible
   H2O + N6-Acetyl-LL-2,6-diaminoheptanedioate -> LL-2,6-Diaminoheptanedioate + Acetate  (cytoplasm)
   Genes: 568704.3.96_17.peg

Subsystem: Lysine metabolism